Metabolic pathways - Sinorhizobium numidicum (part 5 of 9)
KEGG pathway enu01100
Organism: Sinorhizobium numidicum (Prokaryotes > Bacteria > Alphaproteobacteria > Sinorhizobium)
Genes are placed on KEGG's reference pathway by orthology. The organism may not use every step.

De novo pyrimidine biosynthesis, glutamine (+ PRPP) => UMP (module M00051, partly present)
Step 2: Carbamoyl phosphate <=> N-Carbamoyl-L-aspartate. Carbamoyl phosphate + L-Aspartate <=> Orthophosphate + N-Carbamoyl-L-aspartate (R01397, EC 2.1.3.2). Catalysed by aspartate carbamoyltransferase catalytic subunit: PYH37_003549.
Step 3: N-Carbamoyl-L-aspartate <=> (S)-Dihydroorotate. (S)-Dihydroorotate + H2O <=> N-Carbamoyl-L-aspartate (R01993, EC 3.5.2.3). Catalysed by dihydroorotase: pyrC (PYH37_002694), PYH37_003548.
Step 4: (S)-Dihydroorotate <=> Orotate. (S)-Dihydroorotate + Quinone <=> Orotate + Hydroquinone (R01868, EC 1.3.5.2). Catalysed by dihydroorotate dehydrogenase: PYH37_002754.
Step 5: Orotate + 5-Phospho-alpha-D-ribose 1-diphosphate <=> Orotidine 5'-phosphate. Orotidine 5'-phosphate + Diphosphate <=> Orotate + 5-Phospho-alpha-D-ribose 1-diphosphate (R01870, EC 2.4.2.10). Catalysed by orotate phosphoribosyltransferase: PYH37_002695.
Step 6: Orotidine 5'-phosphate <=> UMP. Orotidine 5'-phosphate <=> UMP + CO2 (R00965, EC 4.1.1.23). Catalysed by orotidine-5'-phosphate decarboxylase: pyrF (PYH37_002526).

Pyrimidine deoxyribonucleotide biosynthesis, UDP => dTTP (module M00938, partly present)
Step 1: UDP <=> dUDP. Reaction R02018 (PYH37_004110), as in step 7 of module M00053.
Step 2: dUDP <=> dUTP. Reaction R02331 (ndk), as in step 8 of module M00053.
Step 3: dUTP <=> dUMP. dUTP + H2O <=> dUMP + Diphosphate (R02100, EC 3.6.1.23). Catalysed by dUTP diphosphatase: dut (PYH37_002545).
Step 4: dUMP <=> dTMP. dUMP + 5,10-Methylenetetrahydrofolate <=> Dihydrofolate + dTMP (R02101, EC 2.1.1.45). Catalysed by thymidylate synthase: PYH37_004588.
Step 5: dTMP <=> dTDP. ATP + dTMP <=> ADP + dTDP (R02094, EC 2.7.4.9). Catalysed by dTMP kinase: tmk (PYH37_004050).
Step 6: dTDP <=> dTTP. ATP + dTDP <=> ADP + dTTP (R02093, EC 2.7.4.6). Catalysed by nucleoside-diphosphate kinase: ndk.

Ubiquinone biosynthesis, prokaryotes, chorismate (+ polyprenyl-PP) => ubiquinol (module M00117, partly present)
Step 1: Chorismate <=> 4-Hydroxybenzoate. Reaction R01302. No gene is listed for this step.
Step 2: 4-Hydroxybenzoate + all-trans-Polyprenyl diphosphate <=> 4-Hydroxy-3-polyprenylbenzoate. all-trans-Polyprenyl diphosphate + 4-Hydroxybenzoate <=> 4-Hydroxy-3-polyprenylbenzoate + Diphosphate (R05000, EC 2.5.1.39). Catalysed by 4-hydroxybenzoate polyprenyltransferase: ubiA (PYH37_003074).
Step 3: 4-Hydroxy-3-polyprenylbenzoate <=> 2-Polyprenylphenol. Reaction R04985. No gene is listed for this step.
Step 4: 2-Polyprenylphenol <=> 2-Polyprenyl-6-hydroxyphenol. Reaction R08768. No gene is listed for this step.
Step 5: 2-Polyprenyl-6-hydroxyphenol <=> 2-Polyprenyl-6-methoxyphenol. 2-Polyprenyl-6-hydroxyphenol + S-Adenosyl-L-methionine <=> 2-Polyprenyl-6-methoxyphenol + S-Adenosyl-L-homocysteine (R08769, EC 2.1.1.222). Catalysed by 2-polyprenyl-6-hydroxyphenyl methylase / 3-demethylubiquinone-9 3-methyltransferase: ubiG (PYH37_005115).
Step 6: 2-Polyprenyl-6-methoxyphenol <=> 2-Methoxy-6-all-trans-polyprenyl-1,4-benzoquinol. 2-Polyprenyl-6-methoxyphenol + Oxygen <=> 2-Methoxy-6-all-trans-polyprenyl-1,4-benzoquinol + H2O (R12658, EC 1.14.13.-). Catalysed by 2-octaprenyl-6-methoxyphenol hydroxylase: PYH37_003988, PYH37_005672.
Step 7: 2-Methoxy-6-all-trans-polyprenyl-1,4-benzoquinol <=> 5-Methoxy-2-methyl-3-(all-trans-polyprenyl)benzene-1,4-diol. S-Adenosyl-L-methionine + 2-Methoxy-6-all-trans-polyprenyl-1,4-benzoquinol <=> S-Adenosyl-L-homocysteine + 5-Methoxy-2-methyl-3-(all-trans-polyprenyl)benzene-1,4-diol (R09737, EC 2.1.1.201). Catalysed by demethylmenaquinone methyltransferase / 2-methoxy-6-polyprenyl-1,4-benzoquinol methylase: ubiE (PYH37_002567).
Step 8: 5-Methoxy-2-methyl-3-(all-trans-polyprenyl)benzene-1,4-diol <=> 3-Demethylubiquinol. Reaction R12067. No gene is listed for this step.
Step 9: 3-Demethylubiquinol <=> Ubiquinol. S-Adenosyl-L-methionine + 3-Demethylubiquinol <=> S-Adenosyl-L-homocysteine + Ubiquinol (R12657, EC 2.1.1.64). Catalysed by 2-polyprenyl-6-hydroxyphenyl methylase / 3-demethylubiquinone-9 3-methyltransferase: ubiG.

Pyridoxal phosphate biosynthesis, erythrose-4P => pyridoxal-P (module M00124, partly present)
Step 1: D-Erythrose 4-phosphate <=> 4-Phospho-D-erythronate. Reaction R01825. No gene is listed for this step.
Step 2: 4-Phospho-D-erythronate <=> 2-Oxo-3-hydroxy-4-phosphobutanoate. Reaction R04210. No gene is listed for this step.
Step 3: 2-Oxo-3-hydroxy-4-phosphobutanoate <=> O-Phospho-4-hydroxy-L-threonine. O-Phospho-4-hydroxy-L-threonine + 2-Oxoglutarate <=> 2-Oxo-3-hydroxy-4-phosphobutanoate + L-Glutamate (R05085, EC 2.6.1.52). Catalysed by phosphoserine aminotransferase: PYH37_005283.
Step 4: O-Phospho-4-hydroxy-L-threonine <=> 2-Amino-3-oxo-4-phosphonooxybutyrate. O-Phospho-4-hydroxy-L-threonine + NAD+ <=> 2-Amino-3-oxo-4-phosphonooxybutyrate + NADH + H+ (R05681, EC 1.1.1.262). Catalysed by 4-hydroxythreonine-4-phosphate dehydrogenase: PYH37_001206, pdxA (PYH37_003387).
Step 5: 2-Amino-3-oxo-4-phosphonooxybutyrate <=> 3-Amino-2-oxopropyl phosphate. 2-Amino-3-oxo-4-phosphonooxybutyrate <=> 3-Amino-2-oxopropyl phosphate + CO2 (R07406, EC 1.1.1.262). Catalysed by 4-hydroxythreonine-4-phosphate dehydrogenase: PYH37_001206, pdxA.
Step 6: 3-Amino-2-oxopropyl phosphate <=> Pyridoxine phosphate. 3-Amino-2-oxopropyl phosphate + 1-Deoxy-D-xylulose 5-phosphate <=> Pyridoxine phosphate + Orthophosphate + 2 H2O (R05838, EC 2.6.99.2). Catalysed by pyridoxine 5-phosphate synthase: PYH37_004540.
Step 7: Pyridoxine phosphate <=> Pyridoxal phosphate. Pyridoxine phosphate + Oxygen <=> Hydrogen peroxide + Pyridoxal phosphate (R00278, EC 1.4.3.5). Catalysed by pyridoxamine 5'-phosphate oxidase: pdxH (PYH37_003107).

Thiamine biosynthesis, prokaryotes, AIR (+ DXP/glycine) => TMP/TPP (module M00895, partly present)
Step 1: Sulfur-carrier protein <=> Adenylyl-[sulfur-carrier protein]. Reaction R07459. No gene is listed for this step.
Step 2: Adenylyl-[sulfur-carrier protein] <=> Thiocarboxy-[sulfur-carrier protein]. Reaction R07461. No gene is listed for this step.
Step 3: New starting compound: Glycine <=> Iminoglycine. Glycine + Oxygen <=> Iminoglycine + Hydrogen peroxide (R07463, EC 1.4.3.19). Catalysed by glycine oxidase: thiO (PYH37_001815).
Step 4: 1-Deoxy-D-xylulose 5-phosphate + Iminoglycine + Thiocarboxy-[sulfur-carrier protein] <=> 2-[(2R,5Z)-2-Carboxy-4-methylthiazol-5(2H)-ylidene]ethyl phosphate. 1-Deoxy-D-xylulose 5-phosphate + Iminoglycine + Thiocarboxy-[sulfur-carrier protein] <=> 2-[(2R,5Z)-2-Carboxy-4-methylthiazol-5(2H)-ylidene]ethyl phosphate + Sulfur-carrier protein + 2 H2O (R10247, EC 2.8.1.10). Catalysed by thiazole synthase: PYH37_001813.
Step 5: 2-[(2R,5Z)-2-Carboxy-4-methylthiazol-5(2H)-ylidene]ethyl phosphate <=> 2-(2-Carboxy-4-methylthiazol-5-yl)ethyl phosphate. Reaction R09977. No gene is listed for this step.
Step 6: New starting compound: Aminoimidazole ribotide <=> 4-Amino-2-methyl-5-(phosphooxymethyl)pyrimidine. Aminoimidazole ribotide + S-Adenosyl-L-methionine <=> 4-Amino-2-methyl-5-(phosphooxymethyl)pyrimidine + 5'-Deoxyadenosine + L-Methionine + Formate + CO (R03472, EC 4.1.99.17). Catalysed by phosphomethylpyrimidine synthase: thiC (PYH37_001816).
Step 7: 4-Amino-2-methyl-5-(phosphooxymethyl)pyrimidine <=> 4-Amino-5-hydroxymethyl-2-methylpyrimidine diphosphate. ATP + 4-Amino-2-methyl-5-(phosphooxymethyl)pyrimidine <=> ADP + 4-Amino-5-hydroxymethyl-2-methylpyrimidine diphosphate (R04509, EC 2.7.4.7). Catalysed by hydroxymethylpyrimidine/phosphomethylpyrimidine kinase: thiD (PYH37_000898).
Step 8: 4-Amino-5-hydroxymethyl-2-methylpyrimidine diphosphate + 2-(2-Carboxy-4-methylthiazol-5-yl)ethyl phosphate <=> Thiamin monophosphate. 4-Amino-5-hydroxymethyl-2-methylpyrimidine diphosphate + 2-(2-Carboxy-4-methylthiazol-5-yl)ethyl phosphate <=> Thiamin monophosphate + Diphosphate + CO2 (R10712, EC 2.5.1.3). Catalysed by thiamine-phosphate pyrophosphorylase: PYH37_001812, PYH37_005337.
Step 9: Thiamin monophosphate <=> Thiamin diphosphate. Reaction R00617. No gene is listed for this step.

CDP-Tyv biosynthesis, Glc-1P => CDP-Par => CDP-Tyv (module M01029, partly present)
Step 1: D-Glucose 1-phosphate <=> CDP-glucose. CTP + D-Glucose 1-phosphate <=> Diphosphate + CDP-glucose (R00956, EC 2.7.7.33). Catalysed by glucose-1-phosphate cytidylyltransferase: rfbF (PYH37_001045), rfbF (PYH37_004949).
Step 2: CDP-glucose <=> CDP-4-dehydro-6-deoxy-D-glucose. CDP-glucose <=> CDP-4-dehydro-6-deoxy-D-glucose + H2O (R02426, EC 4.2.1.45). Catalysed by CDP-glucose 4,6-dehydratase: rfbG (PYH37_001046), rfbG (PYH37_004950).
Step 3: CDP-4-dehydro-6-deoxy-D-glucose <=> CDP-4-dehydro-3,6-dideoxy-D-glucose. CDP-4-dehydro-3,6-dideoxy-D-glucose + NAD+ + H2O <=> CDP-4-dehydro-6-deoxy-D-glucose + NADH + H+ (R03391, EC 1.17.1.1). Catalysed by CDP-4-dehydro-6-deoxyglucose reductase, E1: PYH37_001047. Alternatively: CDP-4-dehydro-3,6-dideoxy-D-glucose + NADP+ + H2O <=> CDP-4-dehydro-6-deoxy-D-glucose + NADPH + H+ (R03392, EC 1.17.1.1). Catalysed by CDP-4-dehydro-6-deoxyglucose reductase, E1: PYH37_001047.
Step 4: CDP-4-dehydro-3,6-dideoxy-D-glucose <=> CDP-3,6-dideoxy-D-glucose. Reaction R04265. No gene is listed for this step.
Step 5: CDP-3,6-dideoxy-D-glucose <=> CDP-3,6-dideoxy-D-mannose (R04266, EC 5.1.3.10). Catalysed by CDP-paratose 2-epimerase: PYH37_002291.

Methylcitrate cycle (module M00982, partly present)
Step 1: Oxaloacetate + Propanoyl-CoA <=> 2-Methylcitrate. Reaction R00931. No gene is listed for this step.
Step 2: 2-Methylcitrate <=> 2-Methyl-trans-aconitate. Reaction R11263. No gene is listed for this step.
Step 3: 2-Methyl-trans-aconitate <=> (Z)-But-2-ene-1,2,3-tricarboxylate. Reaction R11264. No gene is listed for this step.
Step 4: (Z)-But-2-ene-1,2,3-tricarboxylate <=> (2S,3R)-3-Hydroxybutane-1,2,3-tricarboxylate. (2S,3R)-3-Hydroxybutane-1,2,3-tricarboxylate <=> (Z)-But-2-ene-1,2,3-tricarboxylate + H2O (R04425, EC 4.2.1.99). Catalysed by aconitate hydratase A / 2-methylisocitrate dehydratase: acnA.
Step 5: (2S,3R)-3-Hydroxybutane-1,2,3-tricarboxylate <=> Succinate. (2S,3R)-3-Hydroxybutane-1,2,3-tricarboxylate <=> Pyruvate + Succinate (R00409, EC 4.1.3.30). Catalysed by isocitrate/methylisocitrate lyase: aceA.
Step 6: Succinate <=> Fumarate. Reaction R02164 (sdhA, PYH37_005607, sdhC, sdhD), as in step 8 of module M00009.
Step 7: Fumarate <=> (S)-Malate. Reaction R01082 (fumC, PYH37_006374), as in step 9 of module M00009.
Step 8: (S)-Malate <=> Oxaloacetate. Reaction R00342 (mdh), as in step 10 of module M00009.

Pantothenate biosynthesis, valine/L-aspartate => pantothenate (module M00119, partly present)
Step 1: L-Valine <=> 3-Methyl-2-oxobutanoic acid. Reaction R01214 (PYH37_003200, PYH37_004806), as in step 5 of module M00019.
Step 2: 3-Methyl-2-oxobutanoic acid <=> 2-Dehydropantoate. 5,10-Methylenetetrahydrofolate + 3-Methyl-2-oxobutanoic acid + H2O <=> Tetrahydrofolate + 2-Dehydropantoate (R01226, EC 2.1.2.11). Catalysed by 3-methyl-2-oxobutanoate hydroxymethyltransferase: PYH37_000414, panB (PYH37_004630).
Step 3: 2-Dehydropantoate <=> (R)-Pantoate. Reaction R02472. No gene is listed for this step.
Step 4: New starting compound: L-Aspartate <=> beta-Alanine. L-Aspartate <=> beta-Alanine + CO2 (R00489, EC 4.1.1.11). Catalysed by aspartate 1-decarboxylase: PYH37_005952.
Step 5: (R)-Pantoate + beta-Alanine <=> Pantothenate. ATP + (R)-Pantoate + beta-Alanine <=> AMP + Diphosphate + Pantothenate (R02473, EC 6.3.2.1). Catalysed by pantoate--beta-alanine ligase: panC (PYH37_004631).

Assimilatory sulfate reduction, sulfate => H2S (module M00176, partly present)
Step 1: Sulfate <=> Adenylyl sulfate. ATP + Sulfate <=> Diphosphate + Adenylyl sulfate (R00529, EC 2.7.7.4). Catalysed by bifunctional enzyme CysN/CysC: cysN (PYH37_001066), nodQ (PYH37_005881); sulfate adenylyltransferase subunit 1: cysN (PYH37_003167); sulfate adenylyltransferase subunit 2: cysD (PYH37_001067), cysD (PYH37_003168), cysD (PYH37_005880).
Step 2: Adenylyl sulfate <=> 3'-Phosphoadenylyl sulfate. ATP + Adenylyl sulfate <=> ADP + 3'-Phosphoadenylyl sulfate (R00509, EC 2.7.1.25). Catalysed by bifunctional enzyme CysN/CysC: cysN, nodQ.
Step 3: 3'-Phosphoadenylyl sulfate <=> Sulfite. Thioredoxin + 3'-Phosphoadenylyl sulfate <=> Thioredoxin disulfide + Sulfite + Adenosine 3',5'-bisphosphate (R02021, EC 1.8.4.8). Catalysed by phosphoadenosine phosphosulfate reductase: PYH37_003169.
Step 4: Sulfite <=> Hydrogen sulfide. Hydrogen sulfide + 3 NADP+ + 3 H2O <=> Sulfite + 3 NADPH + 3 H+ (R00858, EC 1.8.1.2). Catalysed by sulfite reductase (NADPH) hemoprotein beta-component: PYH37_003719.

Galactonate degradation, De Ley-Doudoroff pathway, galactonate => glycerate-3P (module M00552, partly present)
Step 1: D-Galactonate <=> 2-Dehydro-3-deoxy-D-galactonate. Reaction R03033. No gene is listed for this step.
Step 2: 2-Dehydro-3-deoxy-D-galactonate <=> 2-Dehydro-3-deoxy-6-phospho-D-galactonate. ATP + 2-Dehydro-3-deoxy-D-galactonate <=> ADP + 2-Dehydro-3-deoxy-6-phospho-D-galactonate (R03387, EC 2.7.1.58). Catalysed by 2-dehydro-3-deoxygalactonokinase: PYH37_003033.
Step 3: 2-Dehydro-3-deoxy-6-phospho-D-galactonate <=> D-Glyceraldehyde 3-phosphate. 2-Dehydro-3-deoxy-6-phospho-D-galactonate <=> Pyruvate + D-Glyceraldehyde 3-phosphate (R01064, EC 4.1.2.21). Catalysed by 2-dehydro-3-deoxyphosphogalactonate aldolase: PYH37_003032.
Step 4: D-Glyceraldehyde 3-phosphate <=> 3-Phospho-D-glyceroyl phosphate. Reaction R01061 (gap), as in step 3 of module M00165.
Step 5: 3-Phospho-D-glyceroyl phosphate <=> 3-Phospho-D-glycerate. Reaction R01512 (PYH37_005321), as in step 2 of module M00165.

Proline metabolism (module M00972, partly present)
Step 1: L-Ornithine <=> L-Glutamate 5-semialdehyde. L-Ornithine + 2-Oxoglutarate <=> L-Glutamate 5-semialdehyde + L-Glutamate (R00667, EC 2.6.1.13). Catalysed by ornithine--oxo-acid transaminase: rocD (PYH37_005552).
Step 2: L-Glutamate 5-semialdehyde <=> (S)-1-Pyrroline-5-carboxylate. L-Glutamate 5-semialdehyde <=> (S)-1-Pyrroline-5-carboxylate + H2O (R03314). Non-enzymatic.
Step 3: (S)-1-Pyrroline-5-carboxylate <=> L-Proline. L-Proline + NAD+ <=> (S)-1-Pyrroline-5-carboxylate + NADH + H+ (R01248, EC 1.5.1.2). Catalysed by pyrroline-5-carboxylate reductase: proC. Alternatively: Reaction R01251 (proC), as in step 4 of module M00015.
Step 4: L-Proline <=> (S)-1-Pyrroline-5-carboxylate. Reaction R01253 (putA), as in step 1 of module M00970.

GABA (gamma-Aminobutyrate) shunt (module M00027, partly present)
Step 1: L-Glutamate <=> 4-Aminobutanoate. Reaction R00261. No gene is listed for this step.
Step 2: 4-Aminobutanoate <=> Succinate semialdehyde. 4-Aminobutanoate + 2-Oxoglutarate <=> Succinate semialdehyde + L-Glutamate (R01648, EC 2.6.1.19). Catalysed by 4-aminobutyrate aminotransferase: PYH37_000718.
Step 3: Succinate semialdehyde <=> Succinate. Succinate semialdehyde + NAD+ + H2O <=> Succinate + NADH + H+ (R00713, EC 1.2.1.16). Catalysed by succinate-semialdehyde dehydrogenase / glutarate-semialdehyde dehydrogenase: PYH37_000717, PYH37_003915, gabD (PYH37_005824). Alternatively: Succinate semialdehyde + NADP+ + H2O <=> Succinate + NADPH + H+ (R00714, EC 1.2.1.16, 1.2.1.79). Catalysed by succinate-semialdehyde dehydrogenase / glutarate-semialdehyde dehydrogenase: PYH37_000717, PYH37_003915, gabD.

CMP-KDO biosynthesis, ribulose-5P => CMP-KDO (module M00063, partly present)
Step 1: D-Ribulose 5-phosphate <=> D-Arabinose 5-phosphate. D-Arabinose 5-phosphate <=> D-Ribulose 5-phosphate (R01530, EC 5.3.1.13). Catalysed by arabinose-5-phosphate isomerase: PYH37_000601, PYH37_002777.
Step 2: D-Arabinose 5-phosphate <=> 3-Deoxy-D-manno-octulosonate 8-phosphate. 3-Deoxy-D-manno-octulosonate 8-phosphate + Orthophosphate <=> Phosphoenolpyruvate + D-Arabinose 5-phosphate + H2O (R03254, EC 2.5.1.55). Catalysed by 2-dehydro-3-deoxyphosphooctonate aldolase (KDO 8-P synthase): kdsA (PYH37_003689).
Step 3: 3-Deoxy-D-manno-octulosonate 8-phosphate <=> 3-Deoxy-D-manno-octulosonate. Reaction R03350. No gene is listed for this step.
Step 4: 3-Deoxy-D-manno-octulosonate <=> CMP-3-deoxy-D-manno-octulosonate. CTP + 3-Deoxy-D-manno-octulosonate <=> Diphosphate + CMP-3-deoxy-D-manno-octulosonate (R03351, EC 2.7.7.38). Catalysed by 3-deoxy-manno-octulosonate cytidylyltransferase (CMP-KDO synthetase): PYH37_002405.

Isoleucine biosynthesis, pyruvate => 2-oxobutanoate (module M00535, partly present)
Step 1: Pyruvate <=> (R)-2-Methylmalate. Reaction R07399. No gene is listed for this step.
Step 2: (R)-2-Methylmalate <=> 2-Methylmaleate. (R)-2-Methylmalate <=> 2-Methylmaleate + H2O (R03896, EC 4.2.1.35). Catalysed by 3-isopropylmalate/(R)-2-methylmalate dehydratase large subunit: leuC; 3-isopropylmalate/(R)-2-methylmalate dehydratase small subunit: leuD.
Step 3: 2-Methylmaleate <=> D-erythro-3-Methylmalate. 2-Methylmaleate + H2O <=> D-erythro-3-Methylmalate (R03898, EC 4.2.1.35). Catalysed by 3-isopropylmalate/(R)-2-methylmalate dehydratase large subunit: leuC; 3-isopropylmalate/(R)-2-methylmalate dehydratase small subunit: leuD.
Step 4: D-erythro-3-Methylmalate <=> 2-Oxobutanoate. 2-Oxobutanoate + CO2 + NADH + H+ <=> D-erythro-3-Methylmalate + NAD+ (R00994, EC 1.1.1.85). Catalysed by 3-isopropylmalate dehydrogenase: leuB.

Thiamine salvage pathway, HMP/HET => TMP (module M00899, partly present)
Step 1: 5-(2-Hydroxyethyl)-4-methylthiazole <=> 4-Methyl-5-(2-phosphooxyethyl)thiazole. Reaction R04448. No gene is listed for this step.
Step 2: New starting compound: 4-Amino-5-hydroxymethyl-2-methylpyrimidine <=> 4-Amino-2-methyl-5-(phosphooxymethyl)pyrimidine. ATP + 4-Amino-5-hydroxymethyl-2-methylpyrimidine <=> ADP + 4-Amino-2-methyl-5-(phosphooxymethyl)pyrimidine (R03471, EC 2.7.1.49). Catalysed by hydroxymethylpyrimidine/phosphomethylpyrimidine kinase: thiD.
Step 3: 4-Amino-2-methyl-5-(phosphooxymethyl)pyrimidine <=> 4-Amino-5-hydroxymethyl-2-methylpyrimidine diphosphate. Reaction R04509 (thiD), as in step 7 of module M00895.
Step 4: 4-Amino-5-hydroxymethyl-2-methylpyrimidine diphosphate + 4-Methyl-5-(2-phosphooxyethyl)thiazole <=> Thiamin monophosphate. 4-Amino-5-hydroxymethyl-2-methylpyrimidine diphosphate + 4-Methyl-5-(2-phosphooxyethyl)thiazole <=> Diphosphate + Thiamin monophosphate (R03223, EC 2.5.1.3). Catalysed by thiamine-phosphate pyrophosphorylase: PYH37_001812, PYH37_005337.

UDP-MurNAc biosynthesis, anhMurNAc => UDP-MurNAc (module M00996, partly present)
Step 1: 1,6-Anhydro-N-acetyl-beta-muramate <=> N-Acetylmuramic acid 6-phosphate. ATP + 1,6-Anhydro-N-acetyl-beta-muramate + H2O <=> ADP + N-Acetylmuramic acid 6-phosphate (R12755, EC 2.7.1.170). Catalysed by anhydro-N-acetylmuramic acid kinase: PYH37_004130.
Step 2: N-Acetylmuramic acid 6-phosphate <=> N-Acetylmuramate. Reaction R11785. No gene is listed for this step.
Step 3: N-Acetylmuramate <=> N-Acetylmuramic acid alpha-1-phosphate. N-Acetylmuramate + ATP <=> N-Acetylmuramic acid alpha-1-phosphate + ADP (R11024, EC 2.7.1.221). Catalysed by N-acetylmuramate 1-kinase: tsaE (PYH37_002226).
Step 4: N-Acetylmuramic acid alpha-1-phosphate <=> UDP-N-acetylmuramate. N-Acetylmuramic acid alpha-1-phosphate + UTP <=> UDP-N-acetylmuramate + Diphosphate (R11025, EC 2.7.7.99). Catalysed by N-acetyl-alpha-D-muramate 1-phosphate uridylyltransferase: PYH37_002225.

Methionine degradation (module M00035, partly present)
Step 1: L-Methionine <=> S-Adenosyl-L-methionine. Orthophosphate + Diphosphate + S-Adenosyl-L-methionine <=> ATP + L-Methionine + H2O (R00177, EC 2.5.1.6). Catalysed by S-adenosylmethionine synthetase: metK (PYH37_002620).
Step 2: S-Adenosyl-L-methionine <=> S-Adenosyl-L-homocysteine. Reaction R04858. No gene is listed for this step.
Step 3: S-Adenosyl-L-homocysteine <=> L-Homocysteine. S-Adenosyl-L-homocysteine + H2O <=> Adenosine + L-Homocysteine (R00192, EC 3.13.2.1). Catalysed by adenosylhomocysteinase: ahcY (PYH37_002228).
Step 4: L-Serine + L-Homocysteine <=> L-Cystathionine. Reaction R01290. No gene is listed for this step.

Polyamine biosynthesis, arginine => agmatine => putrescine => spermidine (module M00133, partly present)
Step 1: L-Arginine <=> Agmatine. Reaction R00566. No gene is listed for this step.
Step 2: Agmatine <=> Putrescine. Agmatine + H2O <=> Putrescine + Urea (R01157, EC 3.5.3.11). Catalysed by agmatinase: PYH37_001147, speB (PYH37_003478).
Step 3: New starting compound: S-Adenosyl-L-methionine <=> S-Adenosylmethioninamine. S-Adenosyl-L-methionine + H+ <=> S-Adenosylmethioninamine + CO2 (R00178, EC 4.1.1.50). Catalysed by S-adenosylmethionine decarboxylase: speD (PYH37_000046).
Step 4: S-Adenosylmethioninamine + Putrescine <=> Spermidine. Reaction R01920. No gene is listed for this step.

Galactose degradation, Leloir pathway, galactose => alpha-D-glucose-1P (module M00632, partly present)
Step 1: D-Galactose <=> alpha-D-Galactose (R10619, EC 5.1.3.3). Catalysed by aldose 1-epimerase: PYH37_001415, PYH37_005665.
Step 2: alpha-D-Galactose <=> alpha-D-Galactose 1-phosphate. Reaction R01092. No gene is listed for this step.
Step 3: alpha-D-Galactose 1-phosphate + UDP-glucose <=> UDP-alpha-D-galactose + D-Glucose 1-phosphate. Reaction R00955. No gene is listed for this step.
Step 4: UDP-alpha-D-galactose <=> UDP-glucose. UDP-glucose <=> UDP-alpha-D-galactose (R00291, EC 5.1.3.2). Catalysed by UDP-glucose 4-epimerase: galE (PYH37_000159), PYH37_000321, galE (PYH37_000878), PYH37_002551, galE (PYH37_002761).

Glycogen degradation, glycogen => glucose-6P (module M00855, partly present)
Step 1: Starch <=> D-Glucose 1-phosphate. Starch + Orthophosphate <=> Amylose + D-Glucose 1-phosphate (R02111, EC 2.4.1.1). Catalysed by glycogen phosphorylase: PYH37_005393; glycogen debranching enzyme: glgX (PYH37_005398).
Step 2: D-Glucose 1-phosphate <=> D-Glucose 6-phosphate (R08639, EC 5.4.2.2). Catalysed by phosphoglucomutase: PYH37_005397.

Lipoic acid biosynthesis, plants and bacteria, octanoyl-ACP => dihydrolipoyl-E2/H (module M00881, partly present)
Step 1: Octanoyl-[acp] <=> [Lipoyl-carrier protein E2]-N6-octanoyl-L-lysine. Reaction R12427. No gene is listed for this step.
Step 2: [Lipoyl-carrier protein E2]-N6-octanoyl-L-lysine <=> Enzyme N6-(dihydrolipoyl)lysine. [Lipoyl-carrier protein E2]-N6-octanoyl-L-lysine + [Fe-S] cluster scaffold protein carrying a [4Fe-4S]2+ cluster + 2 S-Adenosyl-L-methionine + 2 Reduced [2Fe-2S] ferredoxin + 8 H+ <=> Enzyme N6-(dihydrolipoyl)lysine + [Fe-S] cluster scaffold protein + 2 Hydrogen sulfide + 4 Fe2+ + 2 L-Methionine + 2 5'-Deoxyadenosine + 2 Oxidized [2Fe-2S] ferredoxin (R12423, EC 2.8.1.8). Catalysed by lipoyl synthase: lipA (PYH37_003700).
Step 3: From the substrate of step 1: Octanoyl-[acp] <=> [Glycine cleavage system H]-N6-octanoyl-L-lysine. Reaction R12428. No gene is listed for this step.
Step 4: [Glycine cleavage system H]-N6-octanoyl-L-lysine <=> Dihydrolipoylprotein. [Glycine cleavage system H]-N6-octanoyl-L-lysine + [Fe-S] cluster scaffold protein carrying a [4Fe-4S]2+ cluster + 2 S-Adenosyl-L-methionine + 2 Reduced [2Fe-2S] ferredoxin + 8 H+ <=> Dihydrolipoylprotein + [Fe-S] cluster scaffold protein + 2 Hydrogen sulfide + 4 Fe2+ + 2 L-Methionine + 2 5'-Deoxyadenosine + 2 Oxidized [2Fe-2S] ferredoxin (R12424, EC 2.8.1.8). Catalysed by lipoyl synthase: lipA.

Further reactions
  3-Hydroxypropionyl-CoA <=> Propenoyl-CoA. 3-Hydroxypropionyl-CoA <=> Propenoyl-CoA + H2O (R03045, EC 4.2.1.17). Catalysed by enoyl-CoA hydratase: PYH37_002569; 3-hydroxyacyl-CoA dehydrogenase / enoyl-CoA hydratase / 3-hydroxybutyryl-CoA epimerase: PYH37_002739.
  (3S)-Citramalyl-CoA <=> Acetyl-CoA + Pyruvate (R00237, EC 4.1.3.25). Catalysed by malyl-CoA/(S)-citramalyl-CoA lyase: PYH37_000576.
  Catechol <=> 2-Hydroxymuconate semialdehyde. Catechol + Oxygen <=> 2-Hydroxymuconate semialdehyde (R00816, EC 1.13.11.2). Catalysed by catechol 2,3-dioxygenase: PYH37_003221.
  2-Hydroxymuconate <=> gamma-Oxalocrotonate (R03966, EC 5.3.2.6). Catalysed by 4-oxalocrotonate tautomerase: PYH37_000998, PYH37_004355.
  4-Methylcatechol <=> 2-Hydroxy-5-methyl-cis,cis-muconic semialdehyde. 4-Methylcatechol + Oxygen <=> 2-Hydroxy-5-methyl-cis,cis-muconic semialdehyde (R05295, EC 1.13.11.2). Catalysed by catechol 2,3-dioxygenase: PYH37_003221.
  2-Hydroxy-5-methyl-cis,cis-muconate <=> 2-Oxo-5-methyl-cis-muconate (R05389, EC 5.3.2.6). Catalysed by 4-oxalocrotonate tautomerase: PYH37_000998, PYH37_004355.
  Pyruvate <=> Oxaloacetate. ATP + Pyruvate + HCO3- <=> ADP + Orthophosphate + Oxaloacetate (R00344, EC 6.4.1.1). Catalysed by pyruvate carboxylase: pyc (PYH37_005754).
  2-Oxoglutarate <=> L-Glutamate. L-Glutamate + NADP+ + H2O <=> 2-Oxoglutarate + Ammonia + NADPH + H+ (R00248, EC 1.4.1.13, 1.4.1.3). Catalysed by glutamate dehydrogenase (NAD(P)+): PYH37_006051; glutamate synthase (NADPH) large chain: gltB (PYH37_005369); glutamate synthase (NADPH) small chain: PYH37_005368.
  L-Glutamate <=> L-threo-3-Methylaspartate. L-threo-3-Methylaspartate <=> L-Glutamate (R00262, EC 5.4.99.1). Catalysed by methylaspartate mutase sigma subunit: PYH37_006265.
  5'-Methylthioadenosine <=> 5-Methylthio-D-ribose. 5'-Methylthioadenosine + H2O <=> Adenine + 5-Methylthio-D-ribose (R01401, EC 3.2.2.9). Catalysed by adenosylhomocysteine nucleosidase: PYH37_002508, PYH37_004106.
  5'-Methylthioadenosine <=> S-Methyl-5-thio-D-ribose 1-phosphate. 5'-Methylthioadenosine + Orthophosphate <=> Adenine + S-Methyl-5-thio-D-ribose 1-phosphate (R01402, EC 2.4.2.28). Catalysed by purine-nucleoside/S-methyl-5'-thioadenosine phosphorylase / adenosine deaminase: pgeF.
  4-Methylthio-2-oxobutanoic acid <=> L-Methionine. 4-Methylthio-2-oxobutanoic acid + L-Glutamate <=> L-Methionine + 2-Oxoglutarate (R07396, EC 2.6.1.57). Catalysed by aromatic-amino-acid transaminase: tatA.
  Geranylgeranyl diphosphate <=> Prephytoene diphosphate. 2 Geranylgeranyl diphosphate <=> Diphosphate + Prephytoene diphosphate (R02065, EC 2.5.1.32). Catalysed by 15-cis-phytoene synthase: PYH37_003790.
  Prephytoene diphosphate <=> 15-cis-Phytoene. Prephytoene diphosphate <=> Diphosphate + 15-cis-Phytoene (R04218, EC 2.5.1.32). Catalysed by 15-cis-phytoene synthase: PYH37_003790.
  Phosphoenolpyruvate <=> Pyruvate. ATP + Pyruvate <=> ADP + Phosphoenolpyruvate (R00200, EC 2.7.1.40). Catalysed by pyruvate kinase: pyk (PYH37_005346).
  (5S,6S)-6-Amino-5-hydroxycyclohexa-1,3-diene-1-carboxylate <=> (1R,6S)-6-Amino-5-oxocyclohex-2-ene-1-carboxylate (R09707, EC 5.3.3.17). Catalysed by trans-2,3-dihydro-3-hydroxyanthranilate isomerase: PYH37_004480, PYH37_005323.
  5-Oxopentanoate <=> Glutarate. 5-Oxopentanoate + NAD+ + H2O <=> Glutarate + NADH + H+ (R02401, EC 1.2.1.20). Catalysed by succinate-semialdehyde dehydrogenase / glutarate-semialdehyde dehydrogenase: PYH37_000717, PYH37_003915, gabD.
  Glutarate <=> Glutaryl-CoA. Glutarate + Succinyl-CoA <=> Glutaryl-CoA + Succinate (R13035, EC 2.8.3.-). Catalysed by glutaryl-CoA transferase: PYH37_000715.
  Glutaryl-CoA <=> Crotonoyl-CoA. Glutaryl-CoA + Electron-transferring flavoprotein <=> Crotonoyl-CoA + Reduced electron-transferring flavoprotein + CO2 (R02488, EC 1.3.8.6). Catalysed by glutaryl-CoA dehydrogenase: PYH37_000714.
  D-Lysine <=> 6-Amino-2-oxohexanoate (R13034). Catalysed by D-lysine oxidase: PYH37_002960.
  L-Pipecolate <=> (S)-2,3,4,5-Tetrahydropyridine-2-carboxylate. (S)-2,3,4,5-Tetrahydropyridine-2-carboxylate <=> L-Pipecolate (R08414). Catalysed by L-pipecolate oxidase: PYH37_004680.
  L-2-Aminoadipate 6-semialdehyde <=> L-2-Aminoadipate (R13037). Catalysed by L-aminoadipate-semialdehyde dehydrogenase: PYH37_005762.
  2-Oxoadipate <=> (R)-2-Hydroxyglutarate. 2-Oxoadipate + Oxygen <=> (R)-2-Hydroxyglutarate + CO2 (R13011, EC 1.13.11.93). Catalysed by 2-oxoadipate dioxygenase/decarboxylase: PYH37_005760.
  D-Ribulose 1-phosphate <=> Glycerone phosphate. D-Ribulose 1-phosphate <=> Glycerone phosphate + Glycolaldehyde (R12696, EC 4.1.2.17). Catalysed by L-fuculose-phosphate aldolase: PYH37_001094, PYH37_004704.
  Demethylmenaquinol <=> Menaquinol. Demethylmenaquinol + S-Adenosyl-L-methionine <=> Menaquinol + S-Adenosyl-L-homocysteine (R09736, EC 2.1.1.163). Catalysed by demethylmenaquinone methyltransferase / 2-methoxy-6-polyprenyl-1,4-benzoquinol methylase: ubiE.
  D-Xylulose <=> D-Xylulose 5-phosphate. ATP + D-Xylulose <=> ADP + D-Xylulose 5-phosphate (R01639, EC 2.7.1.17). Catalysed by xylulokinase: xylB (PYH37_005449).
  trans-Cinnamate <=> cis-3-(3-Carboxyethenyl)-3,5-cyclohexadiene-1,2-diol. trans-Cinnamate + Oxygen + NADH + H+ <=> cis-3-(3-Carboxyethenyl)-3,5-cyclohexadiene-1,2-diol + NAD+ (R06783, EC 1.14.12.19). Catalysed by 3-phenylpropionate/trans-cinnamate dioxygenase ferredoxin reductase component: PYH37_000413, PYH37_003003; 3-phenylpropionate/trans-cinnamate dioxygenase ferredoxin component: PYH37_000412, PYH37_000634.
  5-Carboxy-2-pentenoyl-CoA <=> (3S)-3-Hydroxyadipyl-CoA. 5-Carboxy-2-pentenoyl-CoA + H2O <=> (3S)-3-Hydroxyadipyl-CoA (R06942, EC 4.2.1.17). Catalysed by enoyl-CoA hydratase: PYH37_002569; 3-hydroxyacyl-CoA dehydrogenase / enoyl-CoA hydratase / 3-hydroxybutyryl-CoA epimerase: PYH37_002739.
  (3S)-3-Hydroxyadipyl-CoA <=> 3-Oxoadipyl-CoA. (3S)-3-Hydroxyadipyl-CoA + NAD+ <=> 3-Oxoadipyl-CoA + NADH + H+ (R06941, EC 1.1.1.157, 1.1.1.35). Catalysed by 3-hydroxybutyryl-CoA dehydrogenase: PYH37_005144; 3-hydroxyacyl-CoA dehydrogenase / enoyl-CoA hydratase / 3-hydroxybutyryl-CoA epimerase: PYH37_002739.
  Coproporphyrin III <=> Fe-coproporphyrin III. Fe-coproporphyrin III + 2 H+ <=> Coproporphyrin III + Fe2+ (R11329, EC 4.99.1.9). Catalysed by protoporphyrin/coproporphyrin ferrochelatase: hemH.
  L-Galactose <=> L-Galactono-1,4-lactone. L-Galactose + NAD+ <=> L-Galactono-1,4-lactone + NADH + H+ (R07675, EC 1.1.1.122). Catalysed by D-threo-aldose 1-dehydrogenase: PYH37_005828.
  Oxaloacetate <=> L-Aspartate. L-Aspartate + 2-Oxoglutarate <=> Oxaloacetate + L-Glutamate (R00355, EC 2.6.1.1). Catalysed by aspartate aminotransferase: PYH37_004794, PYH37_005763, PYH37_006201, PYH37_006289.
  Glycine <=> 5-Aminolevulinate. Succinyl-CoA + Glycine <=> 5-Aminolevulinate + CoA + CO2 (R00830, EC 2.3.1.37). Catalysed by 5-aminolevulinate synthase: hemA (PYH37_000531), hemA (PYH37_005541).
  Sirohydrochlorin <=> Siroheme. Siroheme + 2 H+ <=> Fe2+ + Sirohydrochlorin (R02864, EC 4.99.1.4). Catalysed by uroporphyrin-III C-methyltransferase / precorrin-2 dehydrogenase / sirohydrochlorin ferrochelatase: PYH37_001121, cysG.
  N-Acetyl-L-citrulline <=> L-Citrulline. N-Acetyl-L-citrulline + H2O <=> Acetate + L-Citrulline (R09107, EC 3.5.1.16). Catalysed by acetylornithine deacetylase: argE.
  Anthraniloyl-CoA <=> 2-Methylquinolin-4-ol. Anthraniloyl-CoA + 2 Malonyl-CoA <=> 2-Methylquinolin-4-ol + 3 CO2 + 3 CoA (R12049, EC 2.3.1.-). Catalysed by acyl carrier protein: PYH37_003381.
  Indoleglycerol phosphate <=> Indole. Indoleglycerol phosphate <=> Indole + D-Glyceraldehyde 3-phosphate (R02340, EC 4.2.1.20). Catalysed by tryptophan synthase alpha chain: trpA; tryptophan synthase beta chain: trpB.
  Nitrogen <=> Ammonia. 16 ATP + Nitrogen + 8 Reduced ferredoxin + 8 H+ + 16 H2O <=> 16 Orthophosphate + 16 ADP + 8 Oxidized ferredoxin + 2 Ammonia + Hydrogen (R05185, EC 1.18.6.1). Catalysed by nitrogenase molybdenum-iron protein alpha chain: nifD (PYH37_005860); nitrogenase iron protein NifH: nifH (PYH37_005859); nitrogenase molybdenum-iron protein beta chain: nifK (PYH37_005861).
